unknown_taxon_SEED_model (freiburgermsu/CommScores): Pantothenate and CoA biosynthesis
Organism: an organism or community that the file does not name
14 reactions and 18 genes.
The model file names no subsystems; reactions are grouped by the subsystem or pathway that their identifiers have in BiGG, VMH, KEGG or MetaCyc, so a group may be only a fragment of its pathway.

reaction | equation | compartment | EC | gene rule | PMID
ATP:pantothenate 4'-phosphotransferase | ATP + PAN → ADP + H+ + 4-phosphopantothenate | cytosol | 2.7.1.33 | BI_S3_assembly.RAST.CDS.4395 or BI_S3_assembly.RAST.CDS.4395_mRNA | -
4 Phosphopantothenate L cysteine ligase | CTP + L-Cysteine + 4-phosphopantothenate → PPi + CMP + 2 H+ + (R)-4'-Phosphopantothenoyl-L-cysteine | cytosol | 6.3.2.5 | BI_S3_assembly.RAST.CDS.1748 | -
N-[(R)-4'-Phosphopantothenoyl]-L-cysteine carboxy-lyase | H+ + (R)-4'-Phosphopantothenoyl-L-cysteine → CO2 + Phosphopantetheine | cytosol | 4.1.1.36 | BI_S3_assembly.RAST.CDS.1748 | -
ATP:pantetheine-4'-phosphate adenylyltransferase | ATP + Phosphopantetheine → PPi + Dephospho-CoA | cytosol | 2.7.7.3 | BI_S3_assembly.RAST.CDS.1743 or BI_S3_assembly.RAST.CDS.1743_mRNA | -
ATP:dephospho-CoA 3'-phosphotransferase | ATP + Dephospho-CoA → ADP + CoA + H+ | cytosol | 2.7.1.24 | BI_S3_assembly.RAST.CDS.3219 or BI_S3_assembly.RAST.CDS.3219_mRNA | -
4 Phosphopantothenate L cysteine ligase | ATP + L-Cysteine + 4-phosphopantothenate → PPi + AMP + 2 H+ + (R)-4'-Phosphopantothenoyl-L-cysteine | cytosol | 6.3.2.5, 6.3.2.51 | BI_S3_assembly.RAST.CDS.1748 | -
ATP:pantothenate 4'-phosphotransferase | ATP + N-Pantothenoylcysteine → ADP + H+ + (R)-4'-Phosphopantothenoyl-L-cysteine | cytosol | 2.7.1.33 | BI_S3_assembly.RAST.CDS.4395 or BI_S3_assembly.RAST.CDS.4395_mRNA | -
Pantoate NADP plus 2 oxidoreductase | NADP + Pantoate ⇌ NADPH + H+ + 2-Dehydropantoate | cytosol | 1.1.1.169 | BI_S3_assembly.RAST.CDS.87 or BI_S3_assembly.RAST.CDS.87_mRNA | -
5 10 Methylenetetrahydrofolate 3 methyl 2 oxobutanoate hydroxymethyltransferase | H2O + 3-Methyl-2-oxobutanoate + 5-10-Methylenetetrahydrofolate ⇌ Tetrahydrofolate + 2-Dehydropantoate | cytosol | 2.1.2.11 | BI_S3_assembly.RAST.CDS.3258 or BI_S3_assembly.RAST.CDS.3258_mRNA | -
ATP:pantothenate 4'-phosphotransferase | ATP + Pantetheine → ADP + H+ + Phosphopantetheine | cytosol | 2.7.1.33, 2.7.1.34 | BI_S3_assembly.RAST.CDS.4395 or BI_S3_assembly.RAST.CDS.4395_mRNA | -
2,3-Dihydroxy-3-methylbutanoate:NADP+ oxidoreductase (isomerizing) | NADPH + H+ + ALCTT ⇌ NADP + 2,3-Dihydroxy-isovalerate | cytosol | 1.1.1.86 | BI_S3_assembly.RAST.CDS.4218 | -
2,3-Dihydroxy-3-methylbutanoate hydro-lyase | 2,3-Dihydroxy-isovalerate → H2O + 3-Methyl-2-oxobutanoate | cytosol | 4.2.1.9 | BI_S3_assembly.RAST.CDS.4205 or BI_S3_assembly.RAST.CDS.4205_mRNA | -
[Acyl-carrier-protein] 4'-pantetheine-phosphohydrolase | H2O + ACP → 2 H+ + Phosphopantetheine + apo-ACP | cytosol | 3.1.4.14 | BI_S3_assembly.RAST.CDS.62 or BI_S3_assembly.RAST.CDS.62_mRNA | -
CoA:apo-[acyl-carrier-protein] pantetheinephosphotransferase | CoA + apo-ACP ⇌ Adenosine 3-5-bisphosphate + ACP | cytosol | 2.7.8.-, 2.7.8.7 | BI_S3_assembly.RAST.CDS.3563 or BI_S3_assembly.RAST.CDS.3563_mRNA | -